Beta-alanine metabolism in Helicobacter pylori GAM105Ai
Subsystem of AGORA2 Helicobacter pylori GAM105Ai, a genome-scale metabolic model of Helicobacter pylori GAM105Ai, version 2.01. It holds 5 reactions and 5 genes.
Reactions are grouped by the subsystem they have in other AGORA2 strains.

reaction | equation | compartment | EC | gene rule | PMID
Aminobutyraldehyde Dehydrogenase | 4-Aminobutanal + H2O + NAD+ → 4-Aminobutanoate + 2 H+ + NADH | cytoplasm | 1.2.1.-, 1.2.1.19, 1.2.1.3 | WP_001928346.1 or WP_001927675.1 or HMPREF1394_RS05670 | -
4-Aminobutyraldehyde:nad[c]+ oxidoreductase | 4-Aminobutanal + H2O + NADP+ ⇌ 4-Aminobutanoate + 2 H+ + NADPH | cytoplasm | 1.2.1.3 | WP_001928346.1 | -
Aspartate 1-Decarboxylase | L-aspartate + H+ → beta-alanine + CO2 | cytoplasm | 4.1.1.11, 4.1.1.15 | 1159022.3.851.peg | -
beta-Alanyl-N(pai)-methyl-L-histidine hydrolase | Anserine + H2O ⇌ 3-Methylhistidine + beta-alanine | cytoplasm | - | HMPREF1394_RS07210 | -
Beta-Aminopropion Aldehyde:NAD+ Oxidoreductase | beta-Aminopropion aldehyde + H2O + NAD+ → beta-alanine + 2 H+ + NADH | cytoplasm | - | WP_001928346.1 | -

Genes: WP_001928346.1, WP_001927675.1, HMPREF1394_RS05670, 1159022.3.851.peg, HMPREF1394_RS07210